Phenylpropanoid biosynthesis in Bifidobacterium longum subsp. infantis (strain ATCC 15697 / DSM 20088 / JCM 1222 / NCTC 11817 / S12)
Subsystem of Path2Models BMID000000141693, a genome-scale metabolic model of Bifidobacterium longum subsp. infantis (strain ATCC 15697 / DSM 20088 / JCM 1222 / NCTC 11817 / S12). It holds 1 reaction and 2 genes.
The model assigns no subsystems; reactions are grouped by the KEGG pathway of their KEGG reaction, so a group may be only a fragment of its pathway. Arrows are two-way because the pipeline did not curate directions.

reaction | equation | compartment | EC | gene rule | PMID
beta-D-Glucosyl-2-coumarinate glucohydrolase | H2O + cis-beta-D-glucosyl-2-hydroxycinnamate <=> cis-2-coumarate + D-glucopyranose | intracellular | 3.2.1.21 | Blon_0625 or Blon_1905 | -

Genes: Blon_0625, Blon_1905